Pathway: Fatty acid metabolism - Fusobacterium necrophorum subsp. funduliforme
KEGG pathway fnf01212
Organism: Fusobacterium necrophorum subsp. funduliforme (Prokaryotes > Bacteria > Fusobacteriota > Fusobacterium)
The steps and any description are KEGG's general ones. This genome's genes are matched to them by orthology.
Class: Pathway map

Fatty acid biosynthesis, elongation (module M00083, complete in this genome):
Step 1: Acetyl-[acyl-carrier protein] + Malonyl-[acyl-carrier protein] => Acetoacetyl-[acp]. Acetyl-[acyl-carrier protein] + Malonyl-[acyl-carrier protein] <=> Acetoacetyl-[acp] + CO2 + Acyl-carrier protein (R04355, EC 2.3.1.179). Catalysed by 3-oxoacyl-[acyl-carrier-protein] synthase II: fabF (BSQ88_01540).
Step 2: Acetoacetyl-[acp] => (3R)-3-Hydroxybutanoyl-[acyl-carrier protein]. (3R)-3-Hydroxybutanoyl-[acyl-carrier protein] + NADP+ <=> Acetoacetyl-[acp] + NADPH + H+ (R04533, EC 1.1.1.100). Catalysed by 3-oxoacyl-[acyl-carrier protein] reductase: fabG (BSQ88_04230).
Step 3: (3R)-3-Hydroxybutanoyl-[acyl-carrier protein] => But-2-enoyl-[acyl-carrier protein]. (3R)-3-Hydroxybutanoyl-[acyl-carrier protein] <=> But-2-enoyl-[acyl-carrier protein] + H2O (R04428, EC 4.2.1.59). Catalysed by 3-hydroxyacyl-[acyl-carrier-protein] dehydratase: fabZ (BSQ88_05855).
Step 4: But-2-enoyl-[acyl-carrier protein] => Butyryl-[acp]. Butyryl-[acp] + NAD+ <=> But-2-enoyl-[acyl-carrier protein] + NADH + H+ (R04429, EC 1.3.1.9). Catalysed by enoyl-[acyl-carrier protein] reductase II: BSQ88_06035.
Step 5: Butyryl-[acp] + Malonyl-[acyl-carrier protein] => 3-Oxohexanoyl-[acp]. Butyryl-[acp] + Malonyl-[acyl-carrier protein] <=> 3-Oxohexanoyl-[acp] + CO2 + Acyl-carrier protein (R04952, EC 2.3.1.179). Catalysed by 3-oxoacyl-[acyl-carrier-protein] synthase II: fabF.
Step 6: 3-Oxohexanoyl-[acp] => (3R)-3-Hydroxyhexanoyl-[acyl-carrier protein]. (3R)-3-Hydroxyhexanoyl-[acyl-carrier protein] + NADP+ <=> 3-Oxohexanoyl-[acp] + NADPH + H+ (R04953, EC 1.1.1.100). Catalysed by 3-oxoacyl-[acyl-carrier protein] reductase: fabG.
Step 7: (3R)-3-Hydroxyhexanoyl-[acyl-carrier protein] => trans-Hex-2-enoyl-[acp]. (3R)-3-Hydroxyhexanoyl-[acyl-carrier protein] <=> trans-Hex-2-enoyl-[acp] + H2O (R04954, EC 4.2.1.59). Catalysed by 3-hydroxyacyl-[acyl-carrier-protein] dehydratase: fabZ.
Step 8: trans-Hex-2-enoyl-[acp] => Hexanoyl-[acp]. Hexanoyl-[acp] + NAD+ <=> trans-Hex-2-enoyl-[acp] + NADH + H+ (R04955, EC 1.3.1.9). Catalysed by enoyl-[acyl-carrier protein] reductase II: BSQ88_06035.
Step 9: Hexanoyl-[acp] + Malonyl-[acyl-carrier protein] => 3-Oxooctanoyl-[acp]. Hexanoyl-[acp] + Malonyl-[acyl-carrier protein] <=> 3-Oxooctanoyl-[acp] + CO2 + Acyl-carrier protein (R04957, EC 2.3.1.179). Catalysed by 3-oxoacyl-[acyl-carrier-protein] synthase II: fabF.
Step 10: 3-Oxooctanoyl-[acp] => (3R)-3-Hydroxyoctanoyl-[acyl-carrier protein]. (3R)-3-Hydroxyoctanoyl-[acyl-carrier protein] + NADP+ <=> 3-Oxooctanoyl-[acp] + NADPH + H+ (R04536, EC 1.1.1.100). Catalysed by 3-oxoacyl-[acyl-carrier protein] reductase: fabG.
Step 11: (3R)-3-Hydroxyoctanoyl-[acyl-carrier protein] => trans-Oct-2-enoyl-[acp]. (3R)-3-Hydroxyoctanoyl-[acyl-carrier protein] <=> trans-Oct-2-enoyl-[acp] + H2O (R04537, EC 4.2.1.59). Catalysed by 3-hydroxyacyl-[acyl-carrier-protein] dehydratase: fabZ.
Step 12: trans-Oct-2-enoyl-[acp] => Octanoyl-[acp]. Octanoyl-[acp] + NAD+ <=> trans-Oct-2-enoyl-[acp] + NADH + H+ (R04958, EC 1.3.1.9). Catalysed by enoyl-[acyl-carrier protein] reductase II: BSQ88_06035.
Step 13: Octanoyl-[acp] + Malonyl-[acyl-carrier protein] => 3-Oxodecanoyl-[acp]. Octanoyl-[acp] + Malonyl-[acyl-carrier protein] <=> 3-Oxodecanoyl-[acp] + CO2 + Acyl-carrier protein (R04960, EC 2.3.1.179). Catalysed by 3-oxoacyl-[acyl-carrier-protein] synthase II: fabF.
Step 14: 3-Oxodecanoyl-[acp] => (3R)-3-Hydroxydecanoyl-[acyl-carrier protein]. (3R)-3-Hydroxydecanoyl-[acyl-carrier protein] + NADP+ <=> 3-Oxodecanoyl-[acp] + NADPH (R04534, EC 1.1.1.100). Catalysed by 3-oxoacyl-[acyl-carrier protein] reductase: fabG.
Step 15: (3R)-3-Hydroxydecanoyl-[acyl-carrier protein] => trans-Dec-2-enoyl-[acp]. (3R)-3-Hydroxydecanoyl-[acyl-carrier protein] <=> trans-Dec-2-enoyl-[acp] + H2O (R04535, EC 4.2.1.59). Catalysed by 3-hydroxyacyl-[acyl-carrier-protein] dehydratase: fabZ.
Step 16: trans-Dec-2-enoyl-[acp] => Decanoyl-[acp]. Decanoyl-[acp] + NAD+ <=> trans-Dec-2-enoyl-[acp] + NADH + H+ (R04961, EC 1.3.1.9). Catalysed by enoyl-[acyl-carrier protein] reductase II: BSQ88_06035.
Step 17: Decanoyl-[acp] + Malonyl-[acyl-carrier protein] => 3-Oxododecanoyl-[acp]. Decanoyl-[acp] + Malonyl-[acyl-carrier protein] <=> 3-Oxododecanoyl-[acp] + CO2 + Acyl-carrier protein (R04963, EC 2.3.1.179). Catalysed by 3-oxoacyl-[acyl-carrier-protein] synthase II: fabF.
Step 18: 3-Oxododecanoyl-[acp] => (3R)-3-Hydroxydodecanoyl-[acyl-carrier protein]. (3R)-3-Hydroxydodecanoyl-[acyl-carrier protein] + NADP+ <=> 3-Oxododecanoyl-[acp] + NADPH + H+ (R04964, EC 1.1.1.100). Catalysed by 3-oxoacyl-[acyl-carrier protein] reductase: fabG.
Step 19: (3R)-3-Hydroxydodecanoyl-[acyl-carrier protein] => trans-Dodec-2-enoyl-[acp]. (3R)-3-Hydroxydodecanoyl-[acyl-carrier protein] <=> trans-Dodec-2-enoyl-[acp] + H2O (R04965, EC 4.2.1.59). Catalysed by 3-hydroxyacyl-[acyl-carrier-protein] dehydratase: fabZ.
Step 20: trans-Dodec-2-enoyl-[acp] => Dodecanoyl-[acyl-carrier protein]. Dodecanoyl-[acyl-carrier protein] + NAD+ <=> trans-Dodec-2-enoyl-[acp] + NADH + H+ (R04724, EC 1.3.1.9). Catalysed by enoyl-[acyl-carrier protein] reductase II: BSQ88_06035.
Step 21: Dodecanoyl-[acyl-carrier protein] + Malonyl-[acyl-carrier protein] => 3-Oxotetradecanoyl-[acp]. Dodecanoyl-[acyl-carrier protein] + Malonyl-[acyl-carrier protein] <=> 3-Oxotetradecanoyl-[acp] + CO2 + Acyl-carrier protein (R04726, EC 2.3.1.179). Catalysed by 3-oxoacyl-[acyl-carrier-protein] synthase II: fabF.
Step 22: 3-Oxotetradecanoyl-[acp] => (3R)-3-Hydroxytetradecanoyl-[acyl-carrier protein]. (3R)-3-Hydroxytetradecanoyl-[acyl-carrier protein] + NADP+ <=> 3-Oxotetradecanoyl-[acp] + NADPH + H+ (R04566, EC 1.1.1.100). Catalysed by 3-oxoacyl-[acyl-carrier protein] reductase: fabG.
Step 23: (3R)-3-Hydroxytetradecanoyl-[acyl-carrier protein] => trans-Tetradec-2-enoyl-[acp]. (3R)-3-Hydroxytetradecanoyl-[acyl-carrier protein] <=> trans-Tetradec-2-enoyl-[acp] + H2O (R04568, EC 4.2.1.59). Catalysed by 3-hydroxyacyl-[acyl-carrier-protein] dehydratase: fabZ.
Step 24: trans-Tetradec-2-enoyl-[acp] => Tetradecanoyl-[acp]. Tetradecanoyl-[acp] + NAD+ <=> trans-Tetradec-2-enoyl-[acp] + NADH + H+ (R04966, EC 1.3.1.9). Catalysed by enoyl-[acyl-carrier protein] reductase II: BSQ88_06035.
Step 25: Tetradecanoyl-[acp] + Malonyl-[acyl-carrier protein] => 3-Oxohexadecanoyl-[acp]. Tetradecanoyl-[acp] + Malonyl-[acyl-carrier protein] <=> 3-Oxohexadecanoyl-[acp] + CO2 + Acyl-carrier protein (R04968, EC 2.3.1.179). Catalysed by 3-oxoacyl-[acyl-carrier-protein] synthase II: fabF.
Step 26: 3-Oxohexadecanoyl-[acp] => (3R)-3-Hydroxypalmitoyl-[acyl-carrier protein]. (3R)-3-Hydroxypalmitoyl-[acyl-carrier protein] + NADP+ <=> 3-Oxohexadecanoyl-[acp] + NADPH + H+ (R04543, EC 1.1.1.100). Catalysed by 3-oxoacyl-[acyl-carrier protein] reductase: fabG.
Step 27: (3R)-3-Hydroxypalmitoyl-[acyl-carrier protein] => trans-Hexadec-2-enoyl-[acp]. (3R)-3-Hydroxypalmitoyl-[acyl-carrier protein] <=> trans-Hexadec-2-enoyl-[acp] + H2O (R04544, EC 4.2.1.59). Catalysed by 3-hydroxyacyl-[acyl-carrier-protein] dehydratase: fabZ.
Step 28: trans-Hexadec-2-enoyl-[acp] => Hexadecanoyl-[acp]. Hexadecanoyl-[acp] + NAD+ <=> trans-Hexadec-2-enoyl-[acp] + NADH + H+ (R04969, EC 1.3.1.9). Catalysed by enoyl-[acyl-carrier protein] reductase II: BSQ88_06035.

Fatty acid biosynthesis, initiation (module M00082, complete in this genome):
Step 1: Acetyl-CoA => Malonyl-CoA. ATP + Acetyl-CoA + HCO3- <=> ADP + Orthophosphate + Malonyl-CoA (R00742, EC 6.4.1.2). Catalysed by acetyl-CoA carboxylase, biotin carboxylase subunit: accC (BSQ88_07380); acetyl-CoA carboxylase carboxyl transferase subunit alpha: BSQ88_09365; acetyl-CoA carboxylase carboxyl transferase subunit beta: BSQ88_09370; acetyl-CoA carboxylase biotin carboxyl carrier protein: BSQ88_07385, BSQ88_08330.
Step 2: Malonyl-CoA => Malonyl-[acyl-carrier protein]. Malonyl-CoA + Acyl-carrier protein <=> CoA + Malonyl-[acyl-carrier protein] (R01626, EC 2.3.1.39). Catalysed by [acyl-carrier-protein] S-malonyltransferase: fabD (BSQ88_01530).
Step 3: From the substrate of step 1: Acetyl-CoA => Acetyl-[acyl-carrier protein]. Reaction R01624. No gene is listed for this step.
Step 4: Acetyl-[acyl-carrier protein] + Malonyl-[acyl-carrier protein] => Acetoacetyl-[acp]. Reaction R04355 (fabF), as in step 1 of module M00083.
* Alternative to steps 3-4: Acetyl-CoA + Malonyl-[acyl-carrier protein] => Acetoacetyl-[acp]. Acetyl-CoA + Malonyl-[acyl-carrier protein] <=> Acetoacetyl-[acp] + CoA + CO2 (R10707, EC 2.3.1.180). Catalysed by 3-oxoacyl-[acyl-carrier-protein] synthase III: BSQ88_01525.

Further reactions:
* Hexanoyl-CoA => trans-Hex-2-enoyl-CoA. Hexanoyl-CoA + FAD <=> trans-Hex-2-enoyl-CoA + FADH2 (R04751, EC 1.3.8.1). Catalysed by butyryl-CoA dehydrogenase: BSQ88_03265.
* 3-Oxohexanoyl-CoA <=> Butanoyl-CoA + Acetyl-CoA. Acetyl-CoA + Butanoyl-CoA <=> CoA + 3-Oxohexanoyl-CoA (R01177, EC 2.3.1.9). Catalysed by acetyl-CoA C-acetyltransferase: BSQ88_04235.
* Butanoyl-CoA <=> Crotonoyl-CoA. Butanoyl-CoA + FAD <=> FADH2 + Crotonoyl-CoA (R01175, EC 1.3.8.1). Catalysed by butyryl-CoA dehydrogenase: BSQ88_03265.
* Acetoacetyl-CoA <=> Acetyl-CoA. 2 Acetyl-CoA <=> CoA + Acetoacetyl-CoA (R00238, EC 2.3.1.9). Catalysed by acetyl-CoA C-acetyltransferase: BSQ88_04235.
* Hexadecanoic acid => Palmitoyl-CoA. ATP + Hexadecanoic acid + CoA <=> AMP + Palmitoyl-CoA + Diphosphate (R01280, EC 6.2.1.3). Catalysed by long-chain-fatty-acid---CoA ligase: BSQ88_04630, BSQ88_05495.
* Hexadecanoyl-[acp] => 3-Oxostearoyl-[acp]. Hexadecanoyl-[acp] + Malonyl-[acyl-carrier protein] <=> 3-Oxostearoyl-[acp] + Acyl-carrier protein + CO2 (R07762, EC 2.3.1.179). Catalysed by 3-oxoacyl-[acyl-carrier-protein] synthase II: fabF.
* 3-Oxostearoyl-[acp] => (3R)-3-Hydroxyoctadecanoyl-[acyl-carrier protein]. 3-Oxostearoyl-[acp] + NADPH + H+ <=> (3R)-3-Hydroxyoctadecanoyl-[acyl-carrier protein] + NADP+ (R07763, EC 1.1.1.100). Catalysed by 3-oxoacyl-[acyl-carrier protein] reductase: fabG.
* (3R)-3-Hydroxyoctadecanoyl-[acyl-carrier protein] => (2E)-Octadecenoyl-[acp]. (3R)-3-Hydroxyoctadecanoyl-[acyl-carrier protein] <=> (2E)-Octadecenoyl-[acp] + H2O (R07764, EC 2.3.1.-, 4.2.1.-). Catalysed by 3-hydroxyacyl-[acyl-carrier-protein] dehydratase: fabZ.
* (2E)-Octadecenoyl-[acp] => Octadecanoyl-[acyl-carrier protein]. (2E)-Octadecenoyl-[acp] + NADH + H+ <=> Octadecanoyl-[acyl-carrier protein] + NAD+ (R07765, EC 1.3.1.9). Catalysed by enoyl-[acyl-carrier protein] reductase II: BSQ88_06035.

Modules complete in this genome:
* beta-Oxidation, acyl-CoA synthesis (M00086)
* Fatty acid biosynthesis, initiation (M00082)
* Fatty acid biosynthesis, elongation (M00083)
